Atrazine degradation in Prochlorococcus marinus (strain MIT 9215)
Subsystem of Path2Models BMID000000141298, a genome-scale metabolic model of Prochlorococcus marinus (strain MIT 9215). It holds 1 reaction and 3 genes.
The model assigns no subsystems; reactions are grouped by the KEGG pathway of their KEGG reaction, so a group may be only a fragment of its pathway. Arrows are two-way because the pipeline did not curate directions.

1. Urea amidohydrolase, EC 3.5.1.5
   2 H(+) + urea + H2O <-> CO(2) + 2 NH4(+)  (intracellular)
   Genes: P9215_09231 or P9215_09241 or P9215_09251
   KEGG R00131